De Novo Triacylglycerol Biosynthesis TG(24:0/14:1(9Z)/18:3(6Z,9Z,12Z)) (SMP0020229, PW021104)

Organism: Homo sapiens
Category: Metabolic

Summary:
A triglyceride (TG, triacylglycerol, TAG, or triacylglyceride) is an ester derived from glycerol and three fatty acids. Triglycerides are the main constituents of body fat in humans and other animals, as well as vegetable fat. They are also present in the blood to enable the bidirectional transference of adipose fat and blood glucose from the liver, and are a major component of human skin oils. (Wikipedia) De novo biosynthesis of triglycerides is also known as the phosphatidic acid pathway, and it is mainly associated with the liver and adipose tissue. All membrane-localized enzymes are coloured dark green in the image. First, dihydroxyacetone phosphate (or glycerone phosphate) from glycolysis is used by the cytosolic enzyme glycerol-3-phosphate dehydrogenase [NAD(+)] to synthesize sn-glycerol 3-phosphate. Second, the mitochondrial outer membrane enzyme glycerol-3-phosphate acyltransferase esterifies an acyl-group to the sn-1 position of sn-glycerol 3-phosphate to form 1-acyl-sn-glycerol 3-phosphate (lysophosphatidic acid or LPA). The next three steps are localized to the endoplasmic reticulum membrane. The enzyme 1-acyl-sn-glycerol-3-phosphate acyltransferase converts LPA into phosphatidic acid (1,2-diacyl-sn-glycerol 3-phosphate) by esterifying an acyl-group to the sn-2 position of the glycerol backbone. Next, magnesium-dependent phosphatidate phosphatase catalyzes the conversion of phosphatidic acid into diacylglycerol. Last, the enzyme diacylglycerol O-acyltransferase synthesizes triacylglycerol from diacylglycerol and a fatty acyl-CoA.

Proteins:
Glycerol-3-phosphate acyltransferase 1, mitochondrial (GPAM, Q9HCL2); Glycerol-3-phosphate dehydrogenase [NAD(+)], cytoplasmic (GPD1, P21695); 1-acyl-sn-glycerol-3-phosphate acyltransferase alpha (AGPAT1, Q99943); Diacylglycerol O-acyltransferase 1 (DGAT1, O75907); Phosphatidate phosphatase LPIN1 (LPIN1, Q14693)

Metabolites:
Coenzyme A; DG(24:0/14:1(9Z)/0:0); Dihydroxyacetone phosphate; Glycerol 3-phosphate; Hydrogen Ion; LPA(24:0/0:0); Myristoleoyl-CoA; NAD; NADH; PA(24:0/14:1(9Z)); Phosphate; TG(24:0/14:1(9Z)/18:3(6Z,9Z,12Z)); Tetracosanoyl-CoA; Water; gamma-Linolenoyl-CoA

Steps:
1. NADH + Dihydroxyacetone phosphate + Hydrogen Ion => NAD + Glycerol 3-phosphate; enzyme: Glycerol-3-phosphate dehydrogenase [NAD(+)], cytoplasmic (GPD1)
2. Tetracosanoyl-CoA + Glycerol 3-phosphate => Coenzyme A + LPA(24:0/0:0); enzyme: Glycerol-3-phosphate acyltransferase 1, mitochondrial (GPAM)
3. Myristoleoyl-CoA + LPA(24:0/0:0) => Coenzyme A + PA(24:0/14:1(9Z)); enzyme: 1-acyl-sn-glycerol-3-phosphate acyltransferase alpha (AGPAT1)
4. Water + PA(24:0/14:1(9Z)) => DG(24:0/14:1(9Z)/0:0) + Phosphate; enzyme: Phosphatidate phosphatase LPIN1 (LPIN1)
5. gamma-Linolenoyl-CoA + DG(24:0/14:1(9Z)/0:0) => Coenzyme A + TG(24:0/14:1(9Z)/18:3(6Z,9Z,12Z)); enzyme: Diacylglycerol O-acyltransferase 1 (DGAT1)

Linked pathways:
Glycolysis via Dihydroxyacetone phosphate

References:
PMID 18238778, PMID 21873652, PMID 16214399, PMID 8944226, PMID 24549054, PMID 7772607, PMID 14702039, PMID 17974005